Fatty acid biosynthesis in Bacillus cereus BAG1X2 2
Subsystem of AGORA2 Bacillus cereus BAG1X2 2, a genome-scale metabolic model of Bacillus cereus BAG1X2 2, version 2.01. It holds 3 reactions and 1 gene.

reaction | equation | compartment | EC | gene rule | PMID
3-Hydroxy-OPC4-CoA :NAD+ Oxidoreductase | 3-Hydroxy-OPC4-CoA + Nicotinamide adenine dinucleotide ⇌ 3-Oxo-OPC4-CoA + proton + Nicotinamide adenine dinucleotide - reduced | cytosol | - | ICK_RS02390 | -
3-Hydroxy-OPC6-CoA:NAD+ Oxidoreductase | 3-Hydroxy-OPC6-CoA + Nicotinamide adenine dinucleotide ⇌ 3-Oxo-OPC6-CoA + proton + Nicotinamide adenine dinucleotide - reduced | cytosol | - | ICK_RS02390 | -
3-Hydroxy-OPC8-CoA:NAD+ Oxidoreductase | 3-Hydroxy-OPC8-CoA + Nicotinamide adenine dinucleotide ⇌ 3-Oxo-OPC8-CoA + proton + Nicotinamide adenine dinucleotide - reduced | cytosol | - | ICK_RS02390 | -